One subsystem of Prevotella melaninogenica ATCC 25845 (cgj-tang/MAMBO_MCMC_run), a genome-scale metabolic model of Prevotella melaninogenica ATCC 25845: 4 reactions and 2 genes.
The model file names no subsystems; reactions are grouped by the subsystem or pathway that their identifiers have in BiGG, VMH, KEGG or MetaCyc, so a group may be only a fragment of its pathway.

1. malic enzyme (NAD), EC 1.1.1.38
   (S)-malate(2-) + NAD+ => CO2 + NADH + pyruvate  (cytosol)
   Genes: g.2241.peg.1939 [g270]

2. malic enzyme (NADP), EC 1.1.1.40
   (S)-malate(2-) + NADP+ => CO2 + NADPH + pyruvate  (cytosol)
   Genes: g.2241.peg.2 [g271]

3. inorganic diphosphatase, EC 3.6.1.1
   H2O + Diphosphate => H+ + 2 phosphate  (cytosol)

4. inorganic triphosphatase, EC 3.1.1.4
   H2O + triphosphate(5-) => H+ + phosphate + Diphosphate  (cytosol)

Genes: g.2241.peg.1939, g.2241.peg.2

Subsystem: Anaplerotic Reactions